Model Exported from COBRA Toolbox (emilpaulitz/PCM): Water-water cycle (part 172 of 206)
Organism: an organism or community that the file does not name
4779 reactions and 70 genes.

3967. photosystem II (PSII_h_EXP_4509), EC 1.10.3.9
   2 H2O, water [chloroplast] + 4 H+, proton [chloroplast] + 4 Photon [chloroplast] + 2 Plastoquinone-9 [chloroplast] + 0.00847227 prot_G00024 [chloroplast] + 0.00585607 prot_G00137 [chloroplast] + 0.00852701 prot_G00232 [chloroplast] + 0.0043989 prot_G00284 [chloroplast] + 0.00411388 prot_G00503 [chloroplast] + 0.00354605 prot_G00579 [chloroplast] + 0.0105973 prot_G00800 [chloroplast] + 0.00334461 prot_G00816 [chloroplast] + 0.00747528 prot_G01199 [chloroplast] + 0.0170967 prot_G01601 [chloroplast] + 0.0033811 prot_G01636 [chloroplast] + 0.0266649 prot_G01698 [chloroplast] + 0.0118793 prot_G01706 [chloroplast] + 0.0144323 prot_P56761 [chloroplast] + 0.00342562 prot_P56779 [chloroplast] + 0.00150243 prot_P56781 [chloroplast] + 0.0025454 prot_P56782 [chloroplast] + 0.00239724 prot_P56790 [chloroplast] + 0.00163125 prot_P60129 [chloroplast] + 0.00139477 prot_P61839 [chloroplast] + 0.00161446 prot_P62095 [chloroplast] + 0.00152104 prot_P62100 [chloroplast] + 0.00138054 prot_P62109 [chloroplast] + 0.00172321 prot_P62113 [chloroplast] -> O2, oxygen [chloroplast] + 4 H+, proton [thylakoidLumen] + 2 Plastoquinol-9 [chloroplast]
   Genes: ATTanz_1_CG10190 and ATTanz_1_CG10540 and ATTanz_1_CG11030 and ATTanz_1_CG11040 and ATTanz_1_1G15490 and ATTanz_1_1G42390 and ATTanz_1_1G59910 and ATTanz_1_1G70640 and ATTanz_1_2G14190 and ATTanz_1_2G29960 and ATTanz_1_3G30260 and ATTanz_1_3G46540 and ATTanz_1_4G14150 and AtCg00070 and AtCg00080 and AtCg00220 and AtCg00270 and AtCg00300 and AtCg00550 and AtCg00560 and AtCg00570 and AtCg00580 and AtCg00690 and AtCg00700

3968. photosystem II (PSII_h_EXP_451), EC 1.10.3.9
   2 H2O, water [chloroplast] + 4 H+, proton [chloroplast] + 4 Photon [chloroplast] + 2 Plastoquinone-9 [chloroplast] + 0.00847227 prot_G00024 [chloroplast] + 0.00585607 prot_G00137 [chloroplast] + 0.00852701 prot_G00232 [chloroplast] + 0.0043989 prot_G00284 [chloroplast] + 0.00411388 prot_G00503 [chloroplast] + 0.00354605 prot_G00579 [chloroplast] + 0.00334461 prot_G00816 [chloroplast] + 0.00721216 prot_G01079 [chloroplast] + 0.0106338 prot_G01365 [chloroplast] + 0.0170967 prot_G01673 [chloroplast] + 0.0266649 prot_G01696 [chloroplast] + 0.0033811 prot_G01722 [chloroplast] + 0.0118793 prot_G01726 [chloroplast] + 0.0144323 prot_P56761 [chloroplast] + 0.00342562 prot_P56779 [chloroplast] + 0.00150243 prot_P56781 [chloroplast] + 0.0025454 prot_P56782 [chloroplast] + 0.00239724 prot_P56790 [chloroplast] + 0.00163125 prot_P60129 [chloroplast] + 0.00139477 prot_P61839 [chloroplast] + 0.00161446 prot_P62095 [chloroplast] + 0.00152104 prot_P62100 [chloroplast] + 0.00138054 prot_P62109 [chloroplast] + 0.00172321 prot_P62113 [chloroplast] -> O2, oxygen [chloroplast] + 4 H+, proton [thylakoidLumen] + 2 Plastoquinol-9 [chloroplast]
   Genes: ATTanz_1_CG10040 and ATTanz_1_CG10590 and ATTanz_1_CG11250 and ATTanz_1_CG11460 and ATTanz_1_1G15490 and ATTanz_1_1G42390 and ATTanz_1_1G59910 and ATTanz_1_1G70640 and ATTanz_1_2G14190 and ATTanz_1_2G29960 and ATTanz_1_3G30260 and ATTanz_1_4G28350 and ATTanz_1_5G66040 and AtCg00070 and AtCg00080 and AtCg00220 and AtCg00270 and AtCg00300 and AtCg00550 and AtCg00560 and AtCg00570 and AtCg00580 and AtCg00690 and AtCg00700

3969. photosystem II (PSII_h_EXP_4510), EC 1.10.3.9
   2 H2O, water [chloroplast] + 4 H+, proton [chloroplast] + 4 Photon [chloroplast] + 2 Plastoquinone-9 [chloroplast] + 0.00847227 prot_G00024 [chloroplast] + 0.00585607 prot_G00137 [chloroplast] + 0.00852701 prot_G00232 [chloroplast] + 0.0043989 prot_G00284 [chloroplast] + 0.00411388 prot_G00503 [chloroplast] + 0.00354605 prot_G00579 [chloroplast] + 0.0105973 prot_G00800 [chloroplast] + 0.00334461 prot_G00816 [chloroplast] + 0.00747528 prot_G01199 [chloroplast] + 0.0118793 prot_G01575 [chloroplast] + 0.0266649 prot_G01619 [chloroplast] + 0.0033811 prot_G01636 [chloroplast] + 0.0170967 prot_G01717 [chloroplast] + 0.0144323 prot_P56761 [chloroplast] + 0.00342562 prot_P56779 [chloroplast] + 0.00150243 prot_P56781 [chloroplast] + 0.0025454 prot_P56782 [chloroplast] + 0.00239724 prot_P56790 [chloroplast] + 0.00163125 prot_P60129 [chloroplast] + 0.00139477 prot_P61839 [chloroplast] + 0.00161446 prot_P62095 [chloroplast] + 0.00152104 prot_P62100 [chloroplast] + 0.00138054 prot_P62109 [chloroplast] + 0.00172321 prot_P62113 [chloroplast] -> O2, oxygen [chloroplast] + 4 H+, proton [thylakoidLumen] + 2 Plastoquinol-9 [chloroplast]
   Genes: ATTanz_1_CG10110 and ATTanz_1_CG10500 and ATTanz_1_CG11040 and ATTanz_1_CG11150 and ATTanz_1_1G15490 and ATTanz_1_1G42390 and ATTanz_1_1G59910 and ATTanz_1_1G70640 and ATTanz_1_2G14190 and ATTanz_1_2G29960 and ATTanz_1_3G30260 and ATTanz_1_3G46540 and ATTanz_1_4G14150 and AtCg00070 and AtCg00080 and AtCg00220 and AtCg00270 and AtCg00300 and AtCg00550 and AtCg00560 and AtCg00570 and AtCg00580 and AtCg00690 and AtCg00700

3970. photosystem II (PSII_h_EXP_4511), EC 1.10.3.9
   2 H2O, water [chloroplast] + 4 H+, proton [chloroplast] + 4 Photon [chloroplast] + 2 Plastoquinone-9 [chloroplast] + 0.00847227 prot_G00024 [chloroplast] + 0.00585607 prot_G00137 [chloroplast] + 0.00852701 prot_G00232 [chloroplast] + 0.0043989 prot_G00284 [chloroplast] + 0.00411388 prot_G00503 [chloroplast] + 0.00354605 prot_G00579 [chloroplast] + 0.0105973 prot_G00800 [chloroplast] + 0.00334461 prot_G00816 [chloroplast] + 0.00747528 prot_G01199 [chloroplast] + 0.0118793 prot_G01575 [chloroplast] + 0.0170967 prot_G01601 [chloroplast] + 0.0266649 prot_G01619 [chloroplast] + 0.0033811 prot_G01740 [chloroplast] + 0.0144323 prot_P56761 [chloroplast] + 0.00342562 prot_P56779 [chloroplast] + 0.00150243 prot_P56781 [chloroplast] + 0.0025454 prot_P56782 [chloroplast] + 0.00239724 prot_P56790 [chloroplast] + 0.00163125 prot_P60129 [chloroplast] + 0.00139477 prot_P61839 [chloroplast] + 0.00161446 prot_P62095 [chloroplast] + 0.00152104 prot_P62100 [chloroplast] + 0.00138054 prot_P62109 [chloroplast] + 0.00172321 prot_P62113 [chloroplast] -> O2, oxygen [chloroplast] + 4 H+, proton [thylakoidLumen] + 2 Plastoquinol-9 [chloroplast]
   Genes: ATTanz_1_CG10110 and ATTanz_1_CG10500 and ATTanz_1_CG11030 and ATTanz_1_CG11160 and ATTanz_1_1G15490 and ATTanz_1_1G42390 and ATTanz_1_1G59910 and ATTanz_1_1G70640 and ATTanz_1_2G14190 and ATTanz_1_2G29960 and ATTanz_1_3G30260 and ATTanz_1_3G46540 and ATTanz_1_4G14150 and AtCg00070 and AtCg00080 and AtCg00220 and AtCg00270 and AtCg00300 and AtCg00550 and AtCg00560 and AtCg00570 and AtCg00580 and AtCg00690 and AtCg00700

3971. photosystem II (PSII_h_EXP_4512), EC 1.10.3.9
   2 H2O, water [chloroplast] + 4 H+, proton [chloroplast] + 4 Photon [chloroplast] + 2 Plastoquinone-9 [chloroplast] + 0.00847227 prot_G00024 [chloroplast] + 0.00585607 prot_G00137 [chloroplast] + 0.00852701 prot_G00232 [chloroplast] + 0.0043989 prot_G00284 [chloroplast] + 0.00411388 prot_G00503 [chloroplast] + 0.00354605 prot_G00579 [chloroplast] + 0.0105973 prot_G00800 [chloroplast] + 0.00334461 prot_G00816 [chloroplast] + 0.00747528 prot_G01199 [chloroplast] + 0.0033811 prot_G01568 [chloroplast] + 0.0118793 prot_G01575 [chloroplast] + 0.0266649 prot_G01619 [chloroplast] + 0.0170967 prot_G01673 [chloroplast] + 0.0144323 prot_P56761 [chloroplast] + 0.00342562 prot_P56779 [chloroplast] + 0.00150243 prot_P56781 [chloroplast] + 0.0025454 prot_P56782 [chloroplast] + 0.00239724 prot_P56790 [chloroplast] + 0.00163125 prot_P60129 [chloroplast] + 0.00139477 prot_P61839 [chloroplast] + 0.00161446 prot_P62095 [chloroplast] + 0.00152104 prot_P62100 [chloroplast] + 0.00138054 prot_P62109 [chloroplast] + 0.00172321 prot_P62113 [chloroplast] -> O2, oxygen [chloroplast] + 4 H+, proton [thylakoidLumen] + 2 Plastoquinol-9 [chloroplast]
   Genes: ATTanz_1_CG10110 and ATTanz_1_CG10500 and ATTanz_1_CG10940 and ATTanz_1_CG11250 and ATTanz_1_1G15490 and ATTanz_1_1G42390 and ATTanz_1_1G59910 and ATTanz_1_1G70640 and ATTanz_1_2G14190 and ATTanz_1_2G29960 and ATTanz_1_3G30260 and ATTanz_1_3G46540 and ATTanz_1_4G14150 and AtCg00070 and AtCg00080 and AtCg00220 and AtCg00270 and AtCg00300 and AtCg00550 and AtCg00560 and AtCg00570 and AtCg00580 and AtCg00690 and AtCg00700

3972. photosystem II (PSII_h_EXP_4513), EC 1.10.3.9
   2 H2O, water [chloroplast] + 4 H+, proton [chloroplast] + 4 Photon [chloroplast] + 2 Plastoquinone-9 [chloroplast] + 0.00847227 prot_G00024 [chloroplast] + 0.00585607 prot_G00137 [chloroplast] + 0.00852701 prot_G00232 [chloroplast] + 0.0043989 prot_G00284 [chloroplast] + 0.00411388 prot_G00503 [chloroplast] + 0.00354605 prot_G00579 [chloroplast] + 0.0105973 prot_G00800 [chloroplast] + 0.00334461 prot_G00816 [chloroplast] + 0.00747528 prot_G01199 [chloroplast] + 0.0118793 prot_G01575 [chloroplast] + 0.0266649 prot_G01619 [chloroplast] + 0.0170967 prot_G01639 [chloroplast] + 0.0033811 prot_G01664 [chloroplast] + 0.0144323 prot_P56761 [chloroplast] + 0.00342562 prot_P56779 [chloroplast] + 0.00150243 prot_P56781 [chloroplast] + 0.0025454 prot_P56782 [chloroplast] + 0.00239724 prot_P56790 [chloroplast] + 0.00163125 prot_P60129 [chloroplast] + 0.00139477 prot_P61839 [chloroplast] + 0.00161446 prot_P62095 [chloroplast] + 0.00152104 prot_P62100 [chloroplast] + 0.00138054 prot_P62109 [chloroplast] + 0.00172321 prot_P62113 [chloroplast] -> O2, oxygen [chloroplast] + 4 H+, proton [thylakoidLumen] + 2 Plastoquinol-9 [chloroplast]
   Genes: ATTanz_1_CG10110 and ATTanz_1_CG10500 and ATTanz_1_CG10930 and ATTanz_1_CG11260 and ATTanz_1_1G15490 and ATTanz_1_1G42390 and ATTanz_1_1G59910 and ATTanz_1_1G70640 and ATTanz_1_2G14190 and ATTanz_1_2G29960 and ATTanz_1_3G30260 and ATTanz_1_3G46540 and ATTanz_1_4G14150 and AtCg00070 and AtCg00080 and AtCg00220 and AtCg00270 and AtCg00300 and AtCg00550 and AtCg00560 and AtCg00570 and AtCg00580 and AtCg00690 and AtCg00700

3973. photosystem II (PSII_h_EXP_4514), EC 1.10.3.9
   2 H2O, water [chloroplast] + 4 H+, proton [chloroplast] + 4 Photon [chloroplast] + 2 Plastoquinone-9 [chloroplast] + 0.00847227 prot_G00024 [chloroplast] + 0.00585607 prot_G00137 [chloroplast] + 0.00852701 prot_G00232 [chloroplast] + 0.0043989 prot_G00284 [chloroplast] + 0.00411388 prot_G00503 [chloroplast] + 0.00354605 prot_G00579 [chloroplast] + 0.0105973 prot_G00800 [chloroplast] + 0.00334461 prot_G00816 [chloroplast] + 0.00747528 prot_G01199 [chloroplast] + 0.0118793 prot_G01575 [chloroplast] + 0.0162694 prot_G01576 [chloroplast] + 0.0266649 prot_G01619 [chloroplast] + 0.0033811 prot_G01722 [chloroplast] + 0.0144323 prot_P56761 [chloroplast] + 0.00342562 prot_P56779 [chloroplast] + 0.00150243 prot_P56781 [chloroplast] + 0.0025454 prot_P56782 [chloroplast] + 0.00239724 prot_P56790 [chloroplast] + 0.00163125 prot_P60129 [chloroplast] + 0.00139477 prot_P61839 [chloroplast] + 0.00161446 prot_P62095 [chloroplast] + 0.00152104 prot_P62100 [chloroplast] + 0.00138054 prot_P62109 [chloroplast] + 0.00172321 prot_P62113 [chloroplast] -> O2, oxygen [chloroplast] + 4 H+, proton [thylakoidLumen] + 2 Plastoquinol-9 [chloroplast]
   Genes: ATTanz_1_CG10110 and ATTanz_1_CG10500 and ATTanz_1_CG10730 and ATTanz_1_CG11460 and ATTanz_1_1G15490 and ATTanz_1_1G42390 and ATTanz_1_1G59910 and ATTanz_1_1G70640 and ATTanz_1_2G14190 and ATTanz_1_2G29960 and ATTanz_1_3G30260 and ATTanz_1_3G46540 and ATTanz_1_4G14150 and AtCg00070 and AtCg00080 and AtCg00220 and AtCg00270 and AtCg00300 and AtCg00550 and AtCg00560 and AtCg00570 and AtCg00580 and AtCg00690 and AtCg00700

3974. photosystem II (PSII_h_EXP_4515), EC 1.10.3.9
   2 H2O, water [chloroplast] + 4 H+, proton [chloroplast] + 4 Photon [chloroplast] + 2 Plastoquinone-9 [chloroplast] + 0.00847227 prot_G00024 [chloroplast] + 0.00585607 prot_G00137 [chloroplast] + 0.00852701 prot_G00232 [chloroplast] + 0.0043989 prot_G00284 [chloroplast] + 0.00411388 prot_G00503 [chloroplast] + 0.00354605 prot_G00579 [chloroplast] + 0.0105973 prot_G00800 [chloroplast] + 0.00334461 prot_G00816 [chloroplast] + 0.00747528 prot_G01199 [chloroplast] + 0.0162694 prot_G01576 [chloroplast] + 0.0106965 prot_G01588 [chloroplast] + 0.0266649 prot_G01698 [chloroplast] + 0.0033811 prot_G01740 [chloroplast] + 0.0144323 prot_P56761 [chloroplast] + 0.00342562 prot_P56779 [chloroplast] + 0.00150243 prot_P56781 [chloroplast] + 0.0025454 prot_P56782 [chloroplast] + 0.00239724 prot_P56790 [chloroplast] + 0.00163125 prot_P60129 [chloroplast] + 0.00139477 prot_P61839 [chloroplast] + 0.00161446 prot_P62095 [chloroplast] + 0.00152104 prot_P62100 [chloroplast] + 0.00138054 prot_P62109 [chloroplast] + 0.00172321 prot_P62113 [chloroplast] -> O2, oxygen [chloroplast] + 4 H+, proton [thylakoidLumen] + 2 Plastoquinol-9 [chloroplast]
   Genes: ATTanz_1_CG10360 and ATTanz_1_CG10540 and ATTanz_1_CG10730 and ATTanz_1_CG11160 and ATTanz_1_1G15490 and ATTanz_1_1G42390 and ATTanz_1_1G59910 and ATTanz_1_1G70640 and ATTanz_1_2G14190 and ATTanz_1_2G29960 and ATTanz_1_3G30260 and ATTanz_1_3G46540 and ATTanz_1_4G14150 and AtCg00070 and AtCg00080 and AtCg00220 and AtCg00270 and AtCg00300 and AtCg00550 and AtCg00560 and AtCg00570 and AtCg00580 and AtCg00690 and AtCg00700

3975. photosystem II (PSII_h_EXP_4516), EC 1.10.3.9
   2 H2O, water [chloroplast] + 4 H+, proton [chloroplast] + 4 Photon [chloroplast] + 2 Plastoquinone-9 [chloroplast] + 0.00847227 prot_G00024 [chloroplast] + 0.00585607 prot_G00137 [chloroplast] + 0.00852701 prot_G00232 [chloroplast] + 0.0043989 prot_G00284 [chloroplast] + 0.00411388 prot_G00503 [chloroplast] + 0.00354605 prot_G00579 [chloroplast] + 0.0105973 prot_G00800 [chloroplast] + 0.00334461 prot_G00816 [chloroplast] + 0.00747528 prot_G01199 [chloroplast] + 0.0162694 prot_G01576 [chloroplast] + 0.0118793 prot_G01589 [chloroplast] + 0.0266649 prot_G01619 [chloroplast] + 0.0033811 prot_G01664 [chloroplast] + 0.0144323 prot_P56761 [chloroplast] + 0.00342562 prot_P56779 [chloroplast] + 0.00150243 prot_P56781 [chloroplast] + 0.0025454 prot_P56782 [chloroplast] + 0.00239724 prot_P56790 [chloroplast] + 0.00163125 prot_P60129 [chloroplast] + 0.00139477 prot_P61839 [chloroplast] + 0.00161446 prot_P62095 [chloroplast] + 0.00152104 prot_P62100 [chloroplast] + 0.00138054 prot_P62109 [chloroplast] + 0.00172321 prot_P62113 [chloroplast] -> O2, oxygen [chloroplast] + 4 H+, proton [thylakoidLumen] + 2 Plastoquinol-9 [chloroplast]
   Genes: ATTanz_1_CG10300 and ATTanz_1_CG10500 and ATTanz_1_CG10730 and ATTanz_1_CG11260 and ATTanz_1_1G15490 and ATTanz_1_1G42390 and ATTanz_1_1G59910 and ATTanz_1_1G70640 and ATTanz_1_2G14190 and ATTanz_1_2G29960 and ATTanz_1_3G30260 and ATTanz_1_3G46540 and ATTanz_1_4G14150 and AtCg00070 and AtCg00080 and AtCg00220 and AtCg00270 and AtCg00300 and AtCg00550 and AtCg00560 and AtCg00570 and AtCg00580 and AtCg00690 and AtCg00700

3976. photosystem II (PSII_h_EXP_4517), EC 1.10.3.9
   2 H2O, water [chloroplast] + 4 H+, proton [chloroplast] + 4 Photon [chloroplast] + 2 Plastoquinone-9 [chloroplast] + 0.00847227 prot_G00024 [chloroplast] + 0.00585607 prot_G00137 [chloroplast] + 0.00852701 prot_G00232 [chloroplast] + 0.0043989 prot_G00284 [chloroplast] + 0.00411388 prot_G00503 [chloroplast] + 0.00354605 prot_G00579 [chloroplast] + 0.0105973 prot_G00800 [chloroplast] + 0.00334461 prot_G00816 [chloroplast] + 0.00747528 prot_G01199 [chloroplast] + 0.0033811 prot_G01568 [chloroplast] + 0.0118793 prot_G01575 [chloroplast] + 0.0266649 prot_G01696 [chloroplast] + 0.0170967 prot_G01717 [chloroplast] + 0.0144323 prot_P56761 [chloroplast] + 0.00342562 prot_P56779 [chloroplast] + 0.00150243 prot_P56781 [chloroplast] + 0.0025454 prot_P56782 [chloroplast] + 0.00239724 prot_P56790 [chloroplast] + 0.00163125 prot_P60129 [chloroplast] + 0.00139477 prot_P61839 [chloroplast] + 0.00161446 prot_P62095 [chloroplast] + 0.00152104 prot_P62100 [chloroplast] + 0.00138054 prot_P62109 [chloroplast] + 0.00172321 prot_P62113 [chloroplast] -> O2, oxygen [chloroplast] + 4 H+, proton [thylakoidLumen] + 2 Plastoquinol-9 [chloroplast]
   Genes: ATTanz_1_CG10110 and ATTanz_1_CG10590 and ATTanz_1_CG10940 and ATTanz_1_CG11150 and ATTanz_1_1G15490 and ATTanz_1_1G42390 and ATTanz_1_1G59910 and ATTanz_1_1G70640 and ATTanz_1_2G14190 and ATTanz_1_2G29960 and ATTanz_1_3G30260 and ATTanz_1_3G46540 and ATTanz_1_4G14150 and AtCg00070 and AtCg00080 and AtCg00220 and AtCg00270 and AtCg00300 and AtCg00550 and AtCg00560 and AtCg00570 and AtCg00580 and AtCg00690 and AtCg00700

3977. photosystem II (PSII_h_EXP_4518), EC 1.10.3.9
   2 H2O, water [chloroplast] + 4 H+, proton [chloroplast] + 4 Photon [chloroplast] + 2 Plastoquinone-9 [chloroplast] + 0.00847227 prot_G00024 [chloroplast] + 0.00585607 prot_G00137 [chloroplast] + 0.00852701 prot_G00232 [chloroplast] + 0.0043989 prot_G00284 [chloroplast] + 0.00411388 prot_G00503 [chloroplast] + 0.00354605 prot_G00579 [chloroplast] + 0.0105973 prot_G00800 [chloroplast] + 0.00334461 prot_G00816 [chloroplast] + 0.00747528 prot_G01199 [chloroplast] + 0.0118793 prot_G01575 [chloroplast] + 0.0170967 prot_G01639 [chloroplast] + 0.0266649 prot_G01696 [chloroplast] + 0.0033811 prot_G01740 [chloroplast] + 0.0144323 prot_P56761 [chloroplast] + 0.00342562 prot_P56779 [chloroplast] + 0.00150243 prot_P56781 [chloroplast] + 0.0025454 prot_P56782 [chloroplast] + 0.00239724 prot_P56790 [chloroplast] + 0.00163125 prot_P60129 [chloroplast] + 0.00139477 prot_P61839 [chloroplast] + 0.00161446 prot_P62095 [chloroplast] + 0.00152104 prot_P62100 [chloroplast] + 0.00138054 prot_P62109 [chloroplast] + 0.00172321 prot_P62113 [chloroplast] -> O2, oxygen [chloroplast] + 4 H+, proton [thylakoidLumen] + 2 Plastoquinol-9 [chloroplast]
   Genes: ATTanz_1_CG10110 and ATTanz_1_CG10590 and ATTanz_1_CG10930 and ATTanz_1_CG11160 and ATTanz_1_1G15490 and ATTanz_1_1G42390 and ATTanz_1_1G59910 and ATTanz_1_1G70640 and ATTanz_1_2G14190 and ATTanz_1_2G29960 and ATTanz_1_3G30260 and ATTanz_1_3G46540 and ATTanz_1_4G14150 and AtCg00070 and AtCg00080 and AtCg00220 and AtCg00270 and AtCg00300 and AtCg00550 and AtCg00560 and AtCg00570 and AtCg00580 and AtCg00690 and AtCg00700

3978. photosystem II (PSII_h_EXP_4519), EC 1.10.3.9
   2 H2O, water [chloroplast] + 4 H+, proton [chloroplast] + 4 Photon [chloroplast] + 2 Plastoquinone-9 [chloroplast] + 0.00847227 prot_G00024 [chloroplast] + 0.00585607 prot_G00137 [chloroplast] + 0.00852701 prot_G00232 [chloroplast] + 0.0043989 prot_G00284 [chloroplast] + 0.00411388 prot_G00503 [chloroplast] + 0.00354605 prot_G00579 [chloroplast] + 0.0105973 prot_G00800 [chloroplast] + 0.00334461 prot_G00816 [chloroplast] + 0.00747528 prot_G01199 [chloroplast] + 0.0118793 prot_G01575 [chloroplast] + 0.0162694 prot_G01576 [chloroplast] + 0.0266649 prot_G01696 [chloroplast] + 0.0033811 prot_G01765 [chloroplast] + 0.0144323 prot_P56761 [chloroplast] + 0.00342562 prot_P56779 [chloroplast] + 0.00150243 prot_P56781 [chloroplast] + 0.0025454 prot_P56782 [chloroplast] + 0.00239724 prot_P56790 [chloroplast] + 0.00163125 prot_P60129 [chloroplast] + 0.00139477 prot_P61839 [chloroplast] + 0.00161446 prot_P62095 [chloroplast] + 0.00152104 prot_P62100 [chloroplast] + 0.00138054 prot_P62109 [chloroplast] + 0.00172321 prot_P62113 [chloroplast] -> O2, oxygen [chloroplast] + 4 H+, proton [thylakoidLumen] + 2 Plastoquinol-9 [chloroplast]
   Genes: ATTanz_1_CG10110 and ATTanz_1_CG10590 and ATTanz_1_CG10730 and ATTanz_1_CG11360 and ATTanz_1_1G15490 and ATTanz_1_1G42390 and ATTanz_1_1G59910 and ATTanz_1_1G70640 and ATTanz_1_2G14190 and ATTanz_1_2G29960 and ATTanz_1_3G30260 and ATTanz_1_3G46540 and ATTanz_1_4G14150 and AtCg00070 and AtCg00080 and AtCg00220 and AtCg00270 and AtCg00300 and AtCg00550 and AtCg00560 and AtCg00570 and AtCg00580 and AtCg00690 and AtCg00700

3979. photosystem II (PSII_h_EXP_452), EC 1.10.3.9
   2 H2O, water [chloroplast] + 4 H+, proton [chloroplast] + 4 Photon [chloroplast] + 2 Plastoquinone-9 [chloroplast] + 0.00847227 prot_G00024 [chloroplast] + 0.00585607 prot_G00137 [chloroplast] + 0.00852701 prot_G00232 [chloroplast] + 0.0043989 prot_G00284 [chloroplast] + 0.00411388 prot_G00503 [chloroplast] + 0.00354605 prot_G00579 [chloroplast] + 0.00334461 prot_G00816 [chloroplast] + 0.00721216 prot_G01079 [chloroplast] + 0.0106338 prot_G01365 [chloroplast] + 0.0118793 prot_G01589 [chloroplast] + 0.0033811 prot_G01636 [chloroplast] + 0.0266649 prot_G01698 [chloroplast] + 0.0170967 prot_G01731 [chloroplast] + 0.0144323 prot_P56761 [chloroplast] + 0.00342562 prot_P56779 [chloroplast] + 0.00150243 prot_P56781 [chloroplast] + 0.0025454 prot_P56782 [chloroplast] + 0.00239724 prot_P56790 [chloroplast] + 0.00163125 prot_P60129 [chloroplast] + 0.00139477 prot_P61839 [chloroplast] + 0.00161446 prot_P62095 [chloroplast] + 0.00152104 prot_P62100 [chloroplast] + 0.00138054 prot_P62109 [chloroplast] + 0.00172321 prot_P62113 [chloroplast] -> O2, oxygen [chloroplast] + 4 H+, proton [thylakoidLumen] + 2 Plastoquinol-9 [chloroplast]
   Genes: ATTanz_1_CG10300 and ATTanz_1_CG10540 and ATTanz_1_CG11040 and ATTanz_1_CG11450 and ATTanz_1_1G15490 and ATTanz_1_1G42390 and ATTanz_1_1G59910 and ATTanz_1_1G70640 and ATTanz_1_2G14190 and ATTanz_1_2G29960 and ATTanz_1_3G30260 and ATTanz_1_4G28350 and ATTanz_1_5G66040 and AtCg00070 and AtCg00080 and AtCg00220 and AtCg00270 and AtCg00300 and AtCg00550 and AtCg00560 and AtCg00570 and AtCg00580 and AtCg00690 and AtCg00700

3980. photosystem II (PSII_h_EXP_4520), EC 1.10.3.9
   2 H2O, water [chloroplast] + 4 H+, proton [chloroplast] + 4 Photon [chloroplast] + 2 Plastoquinone-9 [chloroplast] + 0.00847227 prot_G00024 [chloroplast] + 0.00585607 prot_G00137 [chloroplast] + 0.00852701 prot_G00232 [chloroplast] + 0.0043989 prot_G00284 [chloroplast] + 0.00411388 prot_G00503 [chloroplast] + 0.00354605 prot_G00579 [chloroplast] + 0.0105973 prot_G00800 [chloroplast] + 0.00334461 prot_G00816 [chloroplast] + 0.00747528 prot_G01199 [chloroplast] + 0.0162694 prot_G01576 [chloroplast] + 0.0106965 prot_G01588 [chloroplast] + 0.0033811 prot_G01664 [chloroplast] + 0.014829 prot_G01779 [chloroplast] + 0.0144323 prot_P56761 [chloroplast] + 0.00342562 prot_P56779 [chloroplast] + 0.00150243 prot_P56781 [chloroplast] + 0.0025454 prot_P56782 [chloroplast] + 0.00239724 prot_P56790 [chloroplast] + 0.00163125 prot_P60129 [chloroplast] + 0.00139477 prot_P61839 [chloroplast] + 0.00161446 prot_P62095 [chloroplast] + 0.00152104 prot_P62100 [chloroplast] + 0.00138054 prot_P62109 [chloroplast] + 0.00172321 prot_P62113 [chloroplast] -> O2, oxygen [chloroplast] + 4 H+, proton [thylakoidLumen] + 2 Plastoquinol-9 [chloroplast]
   Genes: ATTanz_1_CG10360 and ATTanz_1_CG10430 and ATTanz_1_CG10730 and ATTanz_1_CG11260 and ATTanz_1_1G15490 and ATTanz_1_1G42390 and ATTanz_1_1G59910 and ATTanz_1_1G70640 and ATTanz_1_2G14190 and ATTanz_1_2G29960 and ATTanz_1_3G30260 and ATTanz_1_3G46540 and ATTanz_1_4G14150 and AtCg00070 and AtCg00080 and AtCg00220 and AtCg00270 and AtCg00300 and AtCg00550 and AtCg00560 and AtCg00570 and AtCg00580 and AtCg00690 and AtCg00700

3981. photosystem II (PSII_h_EXP_4521), EC 1.10.3.9
   2 H2O, water [chloroplast] + 4 H+, proton [chloroplast] + 4 Photon [chloroplast] + 2 Plastoquinone-9 [chloroplast] + 0.00847227 prot_G00024 [chloroplast] + 0.00585607 prot_G00137 [chloroplast] + 0.00852701 prot_G00232 [chloroplast] + 0.0043989 prot_G00284 [chloroplast] + 0.00411388 prot_G00503 [chloroplast] + 0.00354605 prot_G00579 [chloroplast] + 0.0105973 prot_G00800 [chloroplast] + 0.00334461 prot_G00816 [chloroplast] + 0.00747528 prot_G01199 [chloroplast] + 0.0162694 prot_G01576 [chloroplast] + 0.0118793 prot_G01589 [chloroplast] + 0.0266649 prot_G01696 [chloroplast] + 0.0033811 prot_G01740 [chloroplast] + 0.0144323 prot_P56761 [chloroplast] + 0.00342562 prot_P56779 [chloroplast] + 0.00150243 prot_P56781 [chloroplast] + 0.0025454 prot_P56782 [chloroplast] + 0.00239724 prot_P56790 [chloroplast] + 0.00163125 prot_P60129 [chloroplast] + 0.00139477 prot_P61839 [chloroplast] + 0.00161446 prot_P62095 [chloroplast] + 0.00152104 prot_P62100 [chloroplast] + 0.00138054 prot_P62109 [chloroplast] + 0.00172321 prot_P62113 [chloroplast] -> O2, oxygen [chloroplast] + 4 H+, proton [thylakoidLumen] + 2 Plastoquinol-9 [chloroplast]
   Genes: ATTanz_1_CG10300 and ATTanz_1_CG10590 and ATTanz_1_CG10730 and ATTanz_1_CG11160 and ATTanz_1_1G15490 and ATTanz_1_1G42390 and ATTanz_1_1G59910 and ATTanz_1_1G70640 and ATTanz_1_2G14190 and ATTanz_1_2G29960 and ATTanz_1_3G30260 and ATTanz_1_3G46540 and ATTanz_1_4G14150 and AtCg00070 and AtCg00080 and AtCg00220 and AtCg00270 and AtCg00300 and AtCg00550 and AtCg00560 and AtCg00570 and AtCg00580 and AtCg00690 and AtCg00700

3982. photosystem II (PSII_h_EXP_4522), EC 1.10.3.9
   2 H2O, water [chloroplast] + 4 H+, proton [chloroplast] + 4 Photon [chloroplast] + 2 Plastoquinone-9 [chloroplast] + 0.00847227 prot_G00024 [chloroplast] + 0.00585607 prot_G00137 [chloroplast] + 0.00852701 prot_G00232 [chloroplast] + 0.0043989 prot_G00284 [chloroplast] + 0.00411388 prot_G00503 [chloroplast] + 0.00354605 prot_G00579 [chloroplast] + 0.0105973 prot_G00800 [chloroplast] + 0.00334461 prot_G00816 [chloroplast] + 0.00747528 prot_G01199 [chloroplast] + 0.0033811 prot_G01568 [chloroplast] + 0.0266649 prot_G01619 [chloroplast] + 0.0118793 prot_G01706 [chloroplast] + 0.0170967 prot_G01717 [chloroplast] + 0.0144323 prot_P56761 [chloroplast] + 0.00342562 prot_P56779 [chloroplast] + 0.00150243 prot_P56781 [chloroplast] + 0.0025454 prot_P56782 [chloroplast] + 0.00239724 prot_P56790 [chloroplast] + 0.00163125 prot_P60129 [chloroplast] + 0.00139477 prot_P61839 [chloroplast] + 0.00161446 prot_P62095 [chloroplast] + 0.00152104 prot_P62100 [chloroplast] + 0.00138054 prot_P62109 [chloroplast] + 0.00172321 prot_P62113 [chloroplast] -> O2, oxygen [chloroplast] + 4 H+, proton [thylakoidLumen] + 2 Plastoquinol-9 [chloroplast]
   Genes: ATTanz_1_CG10190 and ATTanz_1_CG10500 and ATTanz_1_CG10940 and ATTanz_1_CG11150 and ATTanz_1_1G15490 and ATTanz_1_1G42390 and ATTanz_1_1G59910 and ATTanz_1_1G70640 and ATTanz_1_2G14190 and ATTanz_1_2G29960 and ATTanz_1_3G30260 and ATTanz_1_3G46540 and ATTanz_1_4G14150 and AtCg00070 and AtCg00080 and AtCg00220 and AtCg00270 and AtCg00300 and AtCg00550 and AtCg00560 and AtCg00570 and AtCg00580 and AtCg00690 and AtCg00700

3983. photosystem II (PSII_h_EXP_4523), EC 1.10.3.9
   2 H2O, water [chloroplast] + 4 H+, proton [chloroplast] + 4 Photon [chloroplast] + 2 Plastoquinone-9 [chloroplast] + 0.00847227 prot_G00024 [chloroplast] + 0.00585607 prot_G00137 [chloroplast] + 0.00852701 prot_G00232 [chloroplast] + 0.0043989 prot_G00284 [chloroplast] + 0.00411388 prot_G00503 [chloroplast] + 0.00354605 prot_G00579 [chloroplast] + 0.0105973 prot_G00800 [chloroplast] + 0.00334461 prot_G00816 [chloroplast] + 0.00747528 prot_G01199 [chloroplast] + 0.0266649 prot_G01619 [chloroplast] + 0.0170967 prot_G01639 [chloroplast] + 0.0118793 prot_G01706 [chloroplast] + 0.0033811 prot_G01740 [chloroplast] + 0.0144323 prot_P56761 [chloroplast] + 0.00342562 prot_P56779 [chloroplast] + 0.00150243 prot_P56781 [chloroplast] + 0.0025454 prot_P56782 [chloroplast] + 0.00239724 prot_P56790 [chloroplast] + 0.00163125 prot_P60129 [chloroplast] + 0.00139477 prot_P61839 [chloroplast] + 0.00161446 prot_P62095 [chloroplast] + 0.00152104 prot_P62100 [chloroplast] + 0.00138054 prot_P62109 [chloroplast] + 0.00172321 prot_P62113 [chloroplast] -> O2, oxygen [chloroplast] + 4 H+, proton [thylakoidLumen] + 2 Plastoquinol-9 [chloroplast]
   Genes: ATTanz_1_CG10190 and ATTanz_1_CG10500 and ATTanz_1_CG10930 and ATTanz_1_CG11160 and ATTanz_1_1G15490 and ATTanz_1_1G42390 and ATTanz_1_1G59910 and ATTanz_1_1G70640 and ATTanz_1_2G14190 and ATTanz_1_2G29960 and ATTanz_1_3G30260 and ATTanz_1_3G46540 and ATTanz_1_4G14150 and AtCg00070 and AtCg00080 and AtCg00220 and AtCg00270 and AtCg00300 and AtCg00550 and AtCg00560 and AtCg00570 and AtCg00580 and AtCg00690 and AtCg00700

3984. photosystem II (PSII_h_EXP_4524), EC 1.10.3.9
   2 H2O, water [chloroplast] + 4 H+, proton [chloroplast] + 4 Photon [chloroplast] + 2 Plastoquinone-9 [chloroplast] + 0.00847227 prot_G00024 [chloroplast] + 0.00585607 prot_G00137 [chloroplast] + 0.00852701 prot_G00232 [chloroplast] + 0.0043989 prot_G00284 [chloroplast] + 0.00411388 prot_G00503 [chloroplast] + 0.00354605 prot_G00579 [chloroplast] + 0.0105973 prot_G00800 [chloroplast] + 0.00334461 prot_G00816 [chloroplast] + 0.00747528 prot_G01199 [chloroplast] + 0.0162694 prot_G01576 [chloroplast] + 0.0266649 prot_G01619 [chloroplast] + 0.0118793 prot_G01706 [chloroplast] + 0.0033811 prot_G01765 [chloroplast] + 0.0144323 prot_P56761 [chloroplast] + 0.00342562 prot_P56779 [chloroplast] + 0.00150243 prot_P56781 [chloroplast] + 0.0025454 prot_P56782 [chloroplast] + 0.00239724 prot_P56790 [chloroplast] + 0.00163125 prot_P60129 [chloroplast] + 0.00139477 prot_P61839 [chloroplast] + 0.00161446 prot_P62095 [chloroplast] + 0.00152104 prot_P62100 [chloroplast] + 0.00138054 prot_P62109 [chloroplast] + 0.00172321 prot_P62113 [chloroplast] -> O2, oxygen [chloroplast] + 4 H+, proton [thylakoidLumen] + 2 Plastoquinol-9 [chloroplast]
   Genes: ATTanz_1_CG10190 and ATTanz_1_CG10500 and ATTanz_1_CG10730 and ATTanz_1_CG11360 and ATTanz_1_1G15490 and ATTanz_1_1G42390 and ATTanz_1_1G59910 and ATTanz_1_1G70640 and ATTanz_1_2G14190 and ATTanz_1_2G29960 and ATTanz_1_3G30260 and ATTanz_1_3G46540 and ATTanz_1_4G14150 and AtCg00070 and AtCg00080 and AtCg00220 and AtCg00270 and AtCg00300 and AtCg00550 and AtCg00560 and AtCg00570 and AtCg00580 and AtCg00690 and AtCg00700

3985. photosystem II (PSII_h_EXP_4525), EC 1.10.3.9
   2 H2O, water [chloroplast] + 4 H+, proton [chloroplast] + 4 Photon [chloroplast] + 2 Plastoquinone-9 [chloroplast] + 0.00847227 prot_G00024 [chloroplast] + 0.00585607 prot_G00137 [chloroplast] + 0.00852701 prot_G00232 [chloroplast] + 0.0043989 prot_G00284 [chloroplast] + 0.00411388 prot_G00503 [chloroplast] + 0.00354605 prot_G00579 [chloroplast] + 0.0105973 prot_G00800 [chloroplast] + 0.00334461 prot_G00816 [chloroplast] + 0.00747528 prot_G01199 [chloroplast] + 0.0170967 prot_G01717 [chloroplast] + 0.0118793 prot_G01726 [chloroplast] + 0.0033811 prot_G01740 [chloroplast] + 0.014829 prot_G01779 [chloroplast] + 0.0144323 prot_P56761 [chloroplast] + 0.00342562 prot_P56779 [chloroplast] + 0.00150243 prot_P56781 [chloroplast] + 0.0025454 prot_P56782 [chloroplast] + 0.00239724 prot_P56790 [chloroplast] + 0.00163125 prot_P60129 [chloroplast] + 0.00139477 prot_P61839 [chloroplast] + 0.00161446 prot_P62095 [chloroplast] + 0.00152104 prot_P62100 [chloroplast] + 0.00138054 prot_P62109 [chloroplast] + 0.00172321 prot_P62113 [chloroplast] -> O2, oxygen [chloroplast] + 4 H+, proton [thylakoidLumen] + 2 Plastoquinol-9 [chloroplast]
   Genes: ATTanz_1_CG10040 and ATTanz_1_CG10430 and ATTanz_1_CG11150 and ATTanz_1_CG11160 and ATTanz_1_1G15490 and ATTanz_1_1G42390 and ATTanz_1_1G59910 and ATTanz_1_1G70640 and ATTanz_1_2G14190 and ATTanz_1_2G29960 and ATTanz_1_3G30260 and ATTanz_1_3G46540 and ATTanz_1_4G14150 and AtCg00070 and AtCg00080 and AtCg00220 and AtCg00270 and AtCg00300 and AtCg00550 and AtCg00560 and AtCg00570 and AtCg00580 and AtCg00690 and AtCg00700

3986. photosystem II (PSII_h_EXP_4526), EC 1.10.3.9
   2 H2O, water [chloroplast] + 4 H+, proton [chloroplast] + 4 Photon [chloroplast] + 2 Plastoquinone-9 [chloroplast] + 0.00847227 prot_G00024 [chloroplast] + 0.00585607 prot_G00137 [chloroplast] + 0.00852701 prot_G00232 [chloroplast] + 0.0043989 prot_G00284 [chloroplast] + 0.00411388 prot_G00503 [chloroplast] + 0.00354605 prot_G00579 [chloroplast] + 0.0105973 prot_G00800 [chloroplast] + 0.00334461 prot_G00816 [chloroplast] + 0.00747528 prot_G01199 [chloroplast] + 0.0033811 prot_G01568 [chloroplast] + 0.0106965 prot_G01588 [chloroplast] + 0.0170967 prot_G01639 [chloroplast] + 0.0266649 prot_G01698 [chloroplast] + 0.0144323 prot_P56761 [chloroplast] + 0.00342562 prot_P56779 [chloroplast] + 0.00150243 prot_P56781 [chloroplast] + 0.0025454 prot_P56782 [chloroplast] + 0.00239724 prot_P56790 [chloroplast] + 0.00163125 prot_P60129 [chloroplast] + 0.00139477 prot_P61839 [chloroplast] + 0.00161446 prot_P62095 [chloroplast] + 0.00152104 prot_P62100 [chloroplast] + 0.00138054 prot_P62109 [chloroplast] + 0.00172321 prot_P62113 [chloroplast] -> O2, oxygen [chloroplast] + 4 H+, proton [thylakoidLumen] + 2 Plastoquinol-9 [chloroplast]
   Genes: ATTanz_1_CG10360 and ATTanz_1_CG10540 and ATTanz_1_CG10930 and ATTanz_1_CG10940 and ATTanz_1_1G15490 and ATTanz_1_1G42390 and ATTanz_1_1G59910 and ATTanz_1_1G70640 and ATTanz_1_2G14190 and ATTanz_1_2G29960 and ATTanz_1_3G30260 and ATTanz_1_3G46540 and ATTanz_1_4G14150 and AtCg00070 and AtCg00080 and AtCg00220 and AtCg00270 and AtCg00300 and AtCg00550 and AtCg00560 and AtCg00570 and AtCg00580 and AtCg00690 and AtCg00700

3987. photosystem II (PSII_h_EXP_4527), EC 1.10.3.9
   2 H2O, water [chloroplast] + 4 H+, proton [chloroplast] + 4 Photon [chloroplast] + 2 Plastoquinone-9 [chloroplast] + 0.00847227 prot_G00024 [chloroplast] + 0.00585607 prot_G00137 [chloroplast] + 0.00852701 prot_G00232 [chloroplast] + 0.0043989 prot_G00284 [chloroplast] + 0.00411388 prot_G00503 [chloroplast] + 0.00354605 prot_G00579 [chloroplast] + 0.0105973 prot_G00800 [chloroplast] + 0.00334461 prot_G00816 [chloroplast] + 0.00747528 prot_G01199 [chloroplast] + 0.0033811 prot_G01568 [chloroplast] + 0.0118793 prot_G01589 [chloroplast] + 0.0170967 prot_G01601 [chloroplast] + 0.0266649 prot_G01619 [chloroplast] + 0.0144323 prot_P56761 [chloroplast] + 0.00342562 prot_P56779 [chloroplast] + 0.00150243 prot_P56781 [chloroplast] + 0.0025454 prot_P56782 [chloroplast] + 0.00239724 prot_P56790 [chloroplast] + 0.00163125 prot_P60129 [chloroplast] + 0.00139477 prot_P61839 [chloroplast] + 0.00161446 prot_P62095 [chloroplast] + 0.00152104 prot_P62100 [chloroplast] + 0.00138054 prot_P62109 [chloroplast] + 0.00172321 prot_P62113 [chloroplast] -> O2, oxygen [chloroplast] + 4 H+, proton [thylakoidLumen] + 2 Plastoquinol-9 [chloroplast]
   Genes: ATTanz_1_CG10300 and ATTanz_1_CG10500 and ATTanz_1_CG10940 and ATTanz_1_CG11030 and ATTanz_1_1G15490 and ATTanz_1_1G42390 and ATTanz_1_1G59910 and ATTanz_1_1G70640 and ATTanz_1_2G14190 and ATTanz_1_2G29960 and ATTanz_1_3G30260 and ATTanz_1_3G46540 and ATTanz_1_4G14150 and AtCg00070 and AtCg00080 and AtCg00220 and AtCg00270 and AtCg00300 and AtCg00550 and AtCg00560 and AtCg00570 and AtCg00580 and AtCg00690 and AtCg00700

3988. photosystem II (PSII_h_EXP_4528), EC 1.10.3.9
   2 H2O, water [chloroplast] + 4 H+, proton [chloroplast] + 4 Photon [chloroplast] + 2 Plastoquinone-9 [chloroplast] + 0.00847227 prot_G00024 [chloroplast] + 0.00585607 prot_G00137 [chloroplast] + 0.00852701 prot_G00232 [chloroplast] + 0.0043989 prot_G00284 [chloroplast] + 0.00411388 prot_G00503 [chloroplast] + 0.00354605 prot_G00579 [chloroplast] + 0.0105973 prot_G00800 [chloroplast] + 0.00334461 prot_G00816 [chloroplast] + 0.00747528 prot_G01199 [chloroplast] + 0.0118793 prot_G01589 [chloroplast] + 0.0266649 prot_G01619 [chloroplast] + 0.0033811 prot_G01636 [chloroplast] + 0.0170967 prot_G01639 [chloroplast] + 0.0144323 prot_P56761 [chloroplast] + 0.00342562 prot_P56779 [chloroplast] + 0.00150243 prot_P56781 [chloroplast] + 0.0025454 prot_P56782 [chloroplast] + 0.00239724 prot_P56790 [chloroplast] + 0.00163125 prot_P60129 [chloroplast] + 0.00139477 prot_P61839 [chloroplast] + 0.00161446 prot_P62095 [chloroplast] + 0.00152104 prot_P62100 [chloroplast] + 0.00138054 prot_P62109 [chloroplast] + 0.00172321 prot_P62113 [chloroplast] -> O2, oxygen [chloroplast] + 4 H+, proton [thylakoidLumen] + 2 Plastoquinol-9 [chloroplast]
   Genes: ATTanz_1_CG10300 and ATTanz_1_CG10500 and ATTanz_1_CG10930 and ATTanz_1_CG11040 and ATTanz_1_1G15490 and ATTanz_1_1G42390 and ATTanz_1_1G59910 and ATTanz_1_1G70640 and ATTanz_1_2G14190 and ATTanz_1_2G29960 and ATTanz_1_3G30260 and ATTanz_1_3G46540 and ATTanz_1_4G14150 and AtCg00070 and AtCg00080 and AtCg00220 and AtCg00270 and AtCg00300 and AtCg00550 and AtCg00560 and AtCg00570 and AtCg00580 and AtCg00690 and AtCg00700

3989. photosystem II (PSII_h_EXP_4529), EC 1.10.3.9
   2 H2O, water [chloroplast] + 4 H+, proton [chloroplast] + 4 Photon [chloroplast] + 2 Plastoquinone-9 [chloroplast] + 0.00847227 prot_G00024 [chloroplast] + 0.00585607 prot_G00137 [chloroplast] + 0.00852701 prot_G00232 [chloroplast] + 0.0043989 prot_G00284 [chloroplast] + 0.00411388 prot_G00503 [chloroplast] + 0.00354605 prot_G00579 [chloroplast] + 0.0105973 prot_G00800 [chloroplast] + 0.00334461 prot_G00816 [chloroplast] + 0.00747528 prot_G01199 [chloroplast] + 0.0162694 prot_G01576 [chloroplast] + 0.0033811 prot_G01664 [chloroplast] + 0.0266649 prot_G01696 [chloroplast] + 0.0118793 prot_G01706 [chloroplast] + 0.0144323 prot_P56761 [chloroplast] + 0.00342562 prot_P56779 [chloroplast] + 0.00150243 prot_P56781 [chloroplast] + 0.0025454 prot_P56782 [chloroplast] + 0.00239724 prot_P56790 [chloroplast] + 0.00163125 prot_P60129 [chloroplast] + 0.00139477 prot_P61839 [chloroplast] + 0.00161446 prot_P62095 [chloroplast] + 0.00152104 prot_P62100 [chloroplast] + 0.00138054 prot_P62109 [chloroplast] + 0.00172321 prot_P62113 [chloroplast] -> O2, oxygen [chloroplast] + 4 H+, proton [thylakoidLumen] + 2 Plastoquinol-9 [chloroplast]
   Genes: ATTanz_1_CG10190 and ATTanz_1_CG10590 and ATTanz_1_CG10730 and ATTanz_1_CG11260 and ATTanz_1_1G15490 and ATTanz_1_1G42390 and ATTanz_1_1G59910 and ATTanz_1_1G70640 and ATTanz_1_2G14190 and ATTanz_1_2G29960 and ATTanz_1_3G30260 and ATTanz_1_3G46540 and ATTanz_1_4G14150 and AtCg00070 and AtCg00080 and AtCg00220 and AtCg00270 and AtCg00300 and AtCg00550 and AtCg00560 and AtCg00570 and AtCg00580 and AtCg00690 and AtCg00700